Transport in Neisseria meningitidis MC58
Subsystem of KBase model GCF_000008805.1, a genome-scale metabolic model of Neisseria meningitidis MC58. It holds 26 reactions and 20 genes.
The model file names no subsystems; reactions are grouped by the subsystem or pathway that their identifiers have in BiGG, VMH, KEGG or MetaCyc, so a group may be only a fragment of its pathway.

1. L-methionine R-oxide transport via ABC system (rxn05614_c0)
   H2O [cytosol] + ATP [cytosol] + L-methionine R-oxide [extracellular space] -> ADP [cytosol] + Phosphate [cytosol] + H+ [cytosol] + L-methionine R-oxide [cytosol]
   Genes: NMB1946 and NMB1947

2. Lead (Pb+2) ABC transporter (rxn10344_c0)
   H2O [cytosol] + ATP [cytosol] + Pb [cytosol] -> ADP [cytosol] + Phosphate [cytosol] + H+ [cytosol] + Pb [extracellular space]
   Genes: NMB1325

3. phosphate ABC transporter permease protein (rxn11268_c0)
   PPi [cytosol] + H+ [cytosol] -> PPi [extracellular space] + H+ [extracellular space]
   Genes: NMB0378

4. salicin transport via PEP:Pyr PTS (rxn05647_c0)
   Phosphoenolpyruvate [cytosol] + Salicin [extracellular space] <-> Pyruvate [cytosol] + Salicin-6P [cytosol]
   Genes: NMB2044

5. Ammonia transport via diffusion (rxn05466_c0)
   NH3 [extracellular space] <-> NH3 [cytosol]
   Genes: NMB0615

6. cytochrome oxidase bo3 (ubiquinol-8: 2.5 protons) (rxn10113_c0)
   0.5 O2 [cytosol] + 2.5 H+ [cytosol] + Ubiquinol-8 [cytosol] -> H2O [cytosol] + 2.5 H+ [extracellular space] + Ubiquinone-8 [cytosol]
   Genes: NMB0948 or (NMB2053 and NMB2052)

7. Hexadecanoate transport via proton symport (rxn10162_c0)
   H+ [extracellular space] + Palmitate [extracellular space] <-> H+ [cytosol] + Palmitate [cytosol]
   Genes: NMB0088

8. Xanthine ion-coupled transport (rxn05202_c0), EC 2.A.40.-.-
   H+ [extracellular space] + XAN [extracellular space] <-> H+ [cytosol] + XAN [cytosol]
   Genes: NMB0930

9. glycine reversible transport via sodium symport (rxn10537_c0)
   Glycine [extracellular space] + Na+ [extracellular space] <-> Glycine [cytosol] + Na+ [cytosol]
   Genes: NMB0177 and NMB1647

10. Mg2+-importing ATPase (rxn10571_c0), EC 3.6.3.2, 7.2.2.m
   H2O [cytosol] + ATP [cytosol] + Mg [extracellular space] -> ADP [cytosol] + Phosphate [cytosol] + H+ [cytosol] + Mg [cytosol]

11. Inorganic phosphate transporter (rxn05312_c0), EC 2.A.20.-.-
   Phosphate [extracellular space] + H+ [extracellular space] <-> Phosphate [cytosol] + H+ [cytosol]
   Genes: NMB0378

12. Alanine-Sodium symporter (rxn05215_c0)
   L-Alanine [extracellular space] + Na+ [extracellular space] <-> L-Alanine [cytosol] + Na+ [cytosol]
   Genes: NMB0194

13. L-tryptophan transport in via proton symport (rxn05663_c0), EC 2.A.3.1.-
   L-Tryptophan [extracellular space] + H+ [extracellular space] <-> L-Tryptophan [cytosol] + H+ [cytosol]
   Genes: NMB2031

14. Tetradecanoate transport via proton symport (rxn10163_c0)
   H+ [extracellular space] + Myristic acid [extracellular space] <-> H+ [cytosol] + Myristic acid [cytosol]
   Genes: NMB0088

15. L-methionine S-oxide transport via ABC system (rxn05613_c0)
   H2O [cytosol] + ATP [cytosol] + L-Methionine S-oxide [extracellular space] -> ADP [cytosol] + Phosphate [cytosol] + H+ [cytosol] + L-Methionine S-oxide [cytosol]
   Genes: NMB1946 and NMB1947

16. chlorideion transport out via diffusion (rxn10473_c0)
   Cl- [cytosol] <-> Cl- [extracellular space]
   Genes: NMB2006

17. Hypoxanthine ion-coupled transport (rxn05201_c0)
   H+ [extracellular space] + HYXN [extracellular space] <-> H+ [cytosol] + HYXN [cytosol]
   Genes: NMB0428

18. O2 transport via diffusion (rxn05468_c0)
   O2 [extracellular space] <-> O2 [cytosol]

19. choline transport via proton symport (rxn09692_c0)
   H+ [extracellular space] + Choline [extracellular space] <-> H+ [cytosol] + Choline [cytosol]
   Genes: NMB1277

20. Uracil permease (rxn05197_c0), EC 2.A.40.-.-
   H+ [extracellular space] + Uracil [extracellular space] <-> H+ [cytosol] + Uracil [cytosol]
   Genes: NMB1315

21. Octadecanoate transport via proton symport (rxn10161_c0)
   H+ [extracellular space] + ocdca [extracellular space] <-> H+ [cytosol] + ocdca [cytosol]
   Genes: NMB0088

22. CO2 transporter via diffusion (rxn05467_c0)
   CO2 [extracellular space] <-> CO2 [cytosol]

23. cobalt transport in/out via permease (no H+) (rxn10474_c0)
   Co2+ [extracellular space] -> Co2+ [cytosol]

24. transport of 4-hydroxybenzyl alcohol [extraorganism-cytosol](passive) (rxn12376_c0)
   4-Hydroxy-benzylalcohol [cytosol] -> 4-Hydroxy-benzylalcohol [extracellular space]

25. Copper transport via ABC system (rxn10481_c0)
   H2O [cytosol] + ATP [cytosol] + Cu2+ [extracellular space] -> ADP [cytosol] + Phosphate [cytosol] + Cu2+ [cytosol] + H+ [cytosol]
   Genes: NMB1325 and NMB1042

26. Copper-transporting ATPase (rxn05528_c0), EC 3.6.3.-, 3.6.3.4, 3.A.3.-.-
   H2O [cytosol] + ATP [cytosol] + Cu2+ [cytosol] -> ADP [cytosol] + Phosphate [cytosol] + Cu2+ [extracellular space] + H+ [cytosol]
   Genes: NMB1325 and NMB1042

Genes: NMB1946, NMB1947, NMB1325, NMB0378, NMB2044, NMB1042, NMB0615, NMB0948, NMB2053, NMB2052, NMB0088, NMB0930, NMB0177, NMB1647, NMB0194, NMB2031, NMB2006, NMB0428, NMB1277, NMB1315